Glycerolipid metabolism in an organism or community that the file does not name
Subsystem of model_thermotolerans_curado (saranicolesousa/S4WC), a genome-scale metabolic model of an organism or community that the file does not name. It holds 10 reactions and 20 genes.
The model file names no subsystems; reactions are grouped by the subsystem or pathway that their identifiers have in BiGG, VMH, KEGG or MetaCyc, so a group may be only a fragment of its pathway.

reaction | equation | compartment | EC | gene rule | PMID
UF00060_C: glycerol:NADP+ 2-oxidoreductase (glycerone-forming) (1.1.1.156) | dihydroxyacetone + H+ + NADPH(4-) -> glycerol + NADP(3-) | cytosol | 1.1.1.156 | XP_002554884.1 or XP_002554155.1 or XP_021220087.1 or XP_002551485.1 or XP_002551609.1 | -
UF01328_C: ATP:glycerol 3-phosphotransferase (2.7.1.30) | ATP(4-) + glycerol -> ADP(3-) + sn-glycerol 3-phosphate(2-) + H+ | cytosol | 2.7.1.30 | XP_002553727.1 | -
UF00874_C: acyl-CoA:sn-glycerol-3-phosphate 1-O-acyltransferase (2.3.1.15) | acyl-CoA + sn-glycerol 3-phosphate(2-) + 2 H+ -> 1-acyl-sn-glycerol 3-phosphate + coenzyme A(4-) | cytosol | 2.3.1.15 | XP_002554930.1 | -
UF01036_C: acyl-CoA:1-acyl-sn-glycerol-3-phosphate 2-O-acyltransferase (2.3.1.51) | 1-acyl-sn-glycerol 3-phosphate + acyl-CoA -> coenzyme A(4-) + 2 H+ + phosphatidate | cytosol | 2.3.1.51 | XP_002554975.1 | -
UF01626_C: sn-glycerol-3-phosphate phosphohydrolase (3.1.3.21) | sn-glycerol 3-phosphate(2-) + H2O -> glycerol + phosphate | cytosol | 3.1.3.21 | XP_002551646.1 or XP_002551647.1 | -
UF00076_C: glycerol:NADP+ oxidoreductase (1.1.1.2|1.1.1.21|1.1.1.72|1.1.1.372) | D-glyceraldehyde + H+ + NADPH(4-) -> glycerol + NADP(3-) | cytosol | 1.1.1.2, 1.1.1.21, 1.1.1.72, 1.1.1.372 | XP_002553826.1 or XP_002552003.1 | -
UF00491_C: D-Glyceraldehyde:NAD+ oxidoreductase (1.2.1.3) | D-glyceraldehyde + H2O + NAD(1-) -> D-glycerate + 2 H+ + NADH(2-) | cytosol | 1.2.1.3 | XP_002554007.1 or XP_002552753.1 or XP_002551665.1 or XP_002552921.1 | -
UF00970_C: acyl-CoA:2-acylglycerol O-acyltransferase (2.3.1.22) | acyl-CoA + 2-monoglyceride + 2 H+ -> 1,2-diacyl-sn-glycerol + coenzyme A(4-) | cytosol | 2.3.1.22 | XP_002553196.1 | -
UF01325_C: ATP:glycerone phosphotransferase (2.7.1.29) | ATP(4-) + dihydroxyacetone -> ADP(3-) + glycerone phosphate + H+ | cytosol | 2.7.1.29 | XP_002553422.1 or XP_002551816.1 | -
UF01524_C: 1-acylglycerol acylhydrolase (3.1.1.23) | 1-acylglycerol + H2O -> fatty acid + glycerol | cytosol | 3.1.1.23 | XP_002552972.1 | -